Arginine and proline metabolism in Staphylococcus aureus M0769
Subsystem of AGORA2 Staphylococcus aureus M0769, a genome-scale metabolic model of Staphylococcus aureus M0769, version 2.01. It holds 24 reactions and 25 genes.

1. 5-deoxyadenosine nuclosidase
   5-Deoxyadenosine + H2O → 5-deoxyribose + Adenine  (cytosol)

2. acetylornithine transaminase, EC 2.6.1.11
   N(2)-acetyl-L-ornithine + 2-Oxoglutarate ⇌ 2-acetamido-5-oxopentanoate + L-glutamate  (cytosol)
   Genes: 1158695.3.129_7.peg

3. ornithine transacetylase, EC 2.3.1.35
   N(2)-acetyl-L-ornithine + L-glutamate ⇌ N-acetyl-L-glutamate(2-) + Ornithine  (cytosol)
   Genes: 1158695.3.1941_17.peg

4. acetylglutamate kinase, EC 2.7.2.8
   N-acetyl-L-glutamate(2-) + ATP → N-acetyl-L-gamma-glutamyl phosphate(3-) + ADP  (cytosol)
   Genes: 1158695.3.128_19_1.peg

5. ornithine transaminase, EC 2.6.1.13
   2-Oxoglutarate + Ornithine → L-Glutamate 5-semialdehyde + L-glutamate  (cytosol)
   Genes: U3C_RS04715

6. Adenosylmethionine Decarboxylase, EC 4.1.1.50
   S-Adenosyl-L-methionine + H+ → S-Adenosylmethioninamine + CO2  (cytosol)

7. allophanate hydrolase, EC 3.5.1.54
   Allophanate + H2O + 3 H+ → 2 CO2 + 2 Ammonium  (cytosol)
   Genes: (U3C_RS07360 or U3C_RS11515) and (U3C_RS07355 or U3C_RS11520)

8. amidase, EC 3.5.1.4
   4-Guanidinobutanamide + H2O → 4-Guanidinobutanoate + Ammonium  (cytosol)
   Genes: U3C_RS13940

9. amidase, EC 3.5.1.4
   H2O + 2-Phenylacetamide → Ammonium + phenylacetate  (cytosol)
   Genes: U3C_RS13940

10. amidase, EC 3.5.1.4
   Acetamide + H2O → Acetate + Ammonium  (cytosol)
   Genes: U3C_RS13940

11. amidase, EC 3.5.1.4
   Acrylamide + H2O → acrylate + Ammonium  (cytosol)
   Genes: U3C_RS13940

12. Arginine deiminase, EC 3.5.3.6
   L-arginine + H2O → L-citrulline + Ammonium  (cytosol)
   Genes: U3C_RS16925

13. arginine decarboxylase, EC 4.1.1.19
   L-arginine + H+ → agmatinium(2+) + CO2  (cytosol)
   Genes: U3C_RS06030

14. agmatinase, EC 3.5.3.11
   agmatinium(2+) + H2O → Putrescine + Urea  (cytosol)

15. urease, EC 3.5.1.5
   H2O + 2 H+ + Urea → CO2 + 2 Ammonium  (cytosol)
   Genes: (U3C_RS15210 and U3C_RS15215 and U3C_RS15220) or (U3C_RS15225 and U3C_RS15235 and U3C_RS15230 and U3C_RS15240)

16. Carbamate kinase, EC 2.7.2.2
   ATP + CO2 + Ammonium ⇌ ADP + Carbamoyl phosphate + 2 H+  (cytosol)
   Genes: U3C_RS09350 or U3C_RS16910

17. L-Erythro-4-Hydroxyglutamate:2-Oxoglutarate Aminotransferase, EC 2.6.1.1
   2-Oxoglutarate + erythro-4-hydroxy-L-glutamate(1-) → 4-hydroxy-2-oxoglutarate(2-) + L-glutamate  (cytosol)
   Genes: U3C_RS13555

18. methylthioadenosine nucleosidase, EC 3.2.2.16
   5-Methylthioadenosine + H2O → 5-Methylthio-D-ribose + Adenine  (cytosol)
   Genes: U3C_RS11465 and U3C_RS11465

19. Nitric Oxide Synthase (Intermediate Forming), EC 1.14.13.39
   L-arginine + H+ + NADPH + O2 → H2O + NADP+ + N-(omega)-Hydroxyarginine  (cytosol)
   Genes: U3C_RS13450

20. N-(omega)-Hydroxyarginine,NADPH:oxygen oxidoreductase (nitric-oxide-forming), EC 1.14.13.165
   NADPH + 2 N-(omega)-Hydroxyarginine + 2 O2 → 2 L-citrulline + 2 H2O + H+ + NADP+ + 2 Nitric oxide  (cytosol)
   Genes: U3C_RS13450

21. L-ProlineNADP+ 5-oxidoreductase, EC 1.5.1.2
   NADP+ + L-proline ⇌ 1-Pyrroline-5-carboxylate + 2 H+ + NADPH  (cytosol)
   Genes: U3C_RS11005

22. L-ProlineNAD+ 5-Oxidoreductase, EC 1.5.1.2, 1.5.99.8
   NAD+ + L-proline → 1-Pyrroline-5-carboxylate + 2 H+ + NADH  (cytosol)
   Genes: U3C_RS11005

23. Proline Dehydrogenase, EC 1.5.-.-, 1.5.99.8
   FAD + L-proline → 1-Pyrroline-5-carboxylate + FADH2 + H+  (cytosol)
   Genes: U3C_RS12325

24. Proline dehydrogenase (trans-4-Hydroxy-L-proline), EC 1.5.99.8
   trans-4-hydroxy-L-proline + FAD ⇌ L-1-Pyrroline-3-hydroxy-5-carboxylate + FADH2 + H+  (cytosol)
   Genes: U3C_RS12325

Genes: 1158695.3.128_19_1.peg, 1158695.3.129_7.peg, U3C_RS07360, U3C_RS11515, U3C_RS07355, U3C_RS11520, U3C_RS13940, U3C_RS16925, U3C_RS06030, U3C_RS09350, U3C_RS16910, U3C_RS13555, U3C_RS11465, U3C_RS13450, U3C_RS04715, 1158695.3.1941_17.peg, U3C_RS11005, U3C_RS12325, U3C_RS15210, U3C_RS15215, U3C_RS15220, U3C_RS15225, U3C_RS15235, U3C_RS15230, U3C_RS15240